AGORA2 Enterococcus faecium E4215: Inositol phosphate metabolism
Organism: Enterococcus faecium E4215
3 reactions and 1 gene.

- H2O + 1D-myo-inositol 1-phosphate(2-) => myo-inositol + phosphate in the cytosol. Myo-Inositol 1-Phosphatase (EC 3.1.3.25), encoded by OKY_RS11895.
- H2O + 1D-myo-inositol 3-phosphate(2-) => myo-inositol + phosphate in the cytosol. Myo-Inositol 3-Phosphatase (EC 3.1.3.25), encoded by OKY_RS11895.
- H2O + 1D-myo-inositol 4-phosphate(2-) => myo-inositol + phosphate in the cytosol. Myo-Inositol 4-Phosphatase (EC 3.1.3.25), encoded by OKY_RS11895.